A KEGG organism pathway
Organism: Actinomadura madurae (Prokaryotes > Bacteria > Actinomycetota > Actinomadura) (part 3 of 10)
Projected from a reference pathway through KEGG orthologs, so not all of it need apply to this organism.

## Reaction sequence 40 (genes listed for only part of it)
5) Tetradecanoyl-CoA <=> trans-Tetradec-2-enoyl-CoA. Tetradecanoyl-CoA + FAD <=> trans-Tetradec-2-enoyl-CoA + FADH2 (R03990, EC 1.3.8.7, 1.3.8.8). Catalysed by acyl-CoA dehydrogenase: LUW76_00920, LUW76_01265, LUW76_05860, LUW76_06120, LUW76_06245, LUW76_14240, LUW76_21255, LUW76_23780, LUW76_42675, LUW76_45350, LUW76_46475, LUW76_47450, LUW76_47930; long-chain-acyl-CoA dehydrogenase: LUW76_03860, LUW76_15715.
6) trans-Tetradec-2-enoyl-CoA <=> (S)-3-Hydroxytetradecanoyl-CoA. (S)-3-Hydroxytetradecanoyl-CoA <=> trans-Tetradec-2-enoyl-CoA + H2O (R04740, EC 4.2.1.17). Catalysed by enoyl-CoA hydratase: LUW76_08670, LUW76_37150, LUW76_38675.
7) (S)-3-Hydroxytetradecanoyl-CoA <=> 3-Oxotetradecanoyl-CoA. Reaction R04739. No gene is listed for this step.
8) 3-Oxotetradecanoyl-CoA <=> Lauroyl-CoA + Acetyl-CoA. Lauroyl-CoA + Acetyl-CoA <=> CoA + 3-Oxotetradecanoyl-CoA (R03858, EC 2.3.1.16). Catalysed by acetyl-CoA acyltransferase: LUW76_08065, LUW76_10245, LUW76_35355, LUW76_46260.
9) Lauroyl-CoA <=> 2-trans-Dodecenoyl-CoA. Lauroyl-CoA + FAD <=> 2-trans-Dodecenoyl-CoA + FADH2 (R03857, EC 1.3.8.7, 1.3.8.8). Catalysed by acyl-CoA dehydrogenase: LUW76_00920, LUW76_01265, LUW76_05860, LUW76_06120, LUW76_06245, LUW76_14240, LUW76_21255, LUW76_23780, LUW76_42675, LUW76_45350, LUW76_46475, LUW76_47450, LUW76_47930; long-chain-acyl-CoA dehydrogenase: LUW76_03860, LUW76_15715.
10) 2-trans-Dodecenoyl-CoA <=> (S)-3-Hydroxydodecanoyl-CoA. (S)-3-Hydroxydodecanoyl-CoA <=> 2-trans-Dodecenoyl-CoA + H2O (R04170, EC 4.2.1.17). Catalysed by enoyl-CoA hydratase: LUW76_08670, LUW76_37150, LUW76_38675.
11) (S)-3-Hydroxydodecanoyl-CoA <=> 3-Oxododecanoyl-CoA. Reaction R04741. No gene is listed for this step.
12) 3-Oxododecanoyl-CoA <=> Decanoyl-CoA + Acetyl-CoA. Decanoyl-CoA + Acetyl-CoA <=> CoA + 3-Oxododecanoyl-CoA (R04742, EC 2.3.1.16). Catalysed by acetyl-CoA acyltransferase: LUW76_08065, LUW76_10245, LUW76_35355, LUW76_46260.
13) Decanoyl-CoA <=> trans-Dec-2-enoyl-CoA. Decanoyl-CoA + FAD <=> trans-Dec-2-enoyl-CoA + FADH2 (R04754, EC 1.3.8.7, 1.3.8.8). Catalysed by acyl-CoA dehydrogenase: LUW76_00920, LUW76_01265, LUW76_05860, LUW76_06120, LUW76_06245, LUW76_14240, LUW76_21255, LUW76_23780, LUW76_42675, LUW76_45350, LUW76_46475, LUW76_47450, LUW76_47930; long-chain-acyl-CoA dehydrogenase: LUW76_03860, LUW76_15715.
14) trans-Dec-2-enoyl-CoA <=> (S)-Hydroxydecanoyl-CoA. (S)-Hydroxydecanoyl-CoA <=> trans-Dec-2-enoyl-CoA + H2O (R04744, EC 4.2.1.17). Catalysed by enoyl-CoA hydratase: LUW76_08670, LUW76_37150, LUW76_38675.
15) (S)-Hydroxydecanoyl-CoA <=> 3-Oxodecanoyl-CoA. Reaction R04743. No gene is listed for this step.
16) 3-Oxodecanoyl-CoA <=> Octanoyl-CoA + Acetyl-CoA. Octanoyl-CoA + Acetyl-CoA <=> CoA + 3-Oxodecanoyl-CoA (R03778, EC 2.3.1.16). Catalysed by acetyl-CoA acyltransferase: LUW76_08065, LUW76_10245, LUW76_35355, LUW76_46260.
17) Octanoyl-CoA <=> trans-Oct-2-enoyl-CoA. Octanoyl-CoA + FAD <=> trans-Oct-2-enoyl-CoA + FADH2 (R03777, EC 1.3.8.7, 1.3.8.8). Catalysed by acyl-CoA dehydrogenase: LUW76_00920, LUW76_01265, LUW76_05860, LUW76_06120, LUW76_06245, LUW76_14240, LUW76_21255, LUW76_23780, LUW76_42675, LUW76_45350, LUW76_46475, LUW76_47450, LUW76_47930; long-chain-acyl-CoA dehydrogenase: LUW76_03860, LUW76_15715.
18) trans-Oct-2-enoyl-CoA <=> (S)-3-Hydroxyoctanoyl-CoA. (S)-3-Hydroxyoctanoyl-CoA <=> trans-Oct-2-enoyl-CoA + H2O (R04746, EC 4.2.1.17). Catalysed by enoyl-CoA hydratase: LUW76_08670, LUW76_37150, LUW76_38675.
19) (S)-3-Hydroxyoctanoyl-CoA <=> 3-Oxooctanoyl-CoA. Reaction R04745. No gene is listed for this step.
20) 3-Oxooctanoyl-CoA <=> Hexanoyl-CoA + Acetyl-CoA. Hexanoyl-CoA + Acetyl-CoA <=> CoA + 3-Oxooctanoyl-CoA (R04747, EC 2.3.1.16). Catalysed by acetyl-CoA acyltransferase: LUW76_08065, LUW76_10245, LUW76_35355, LUW76_46260.
21) Hexanoyl-CoA <=> trans-Hex-2-enoyl-CoA. Hexanoyl-CoA + FAD <=> trans-Hex-2-enoyl-CoA + FADH2 (R04751, EC 1.3.8.7, 1.3.8.8). Catalysed by acyl-CoA dehydrogenase: LUW76_00920, LUW76_01265, LUW76_05860, LUW76_06120, LUW76_06245, LUW76_14240, LUW76_21255, LUW76_23780, LUW76_42675, LUW76_45350, LUW76_46475, LUW76_47450, LUW76_47930; long-chain-acyl-CoA dehydrogenase: LUW76_03860, LUW76_15715.
22) trans-Hex-2-enoyl-CoA <=> (S)-Hydroxyhexanoyl-CoA. (S)-Hydroxyhexanoyl-CoA <=> trans-Hex-2-enoyl-CoA + H2O (R04749, EC 4.2.1.17). Catalysed by enoyl-CoA hydratase: LUW76_08670, LUW76_37150, LUW76_38675.
23) (S)-Hydroxyhexanoyl-CoA <=> 3-Oxohexanoyl-CoA. Reaction R04748. No gene is listed for this step.
24) 3-Oxohexanoyl-CoA <=> Butanoyl-CoA + Acetyl-CoA. Acetyl-CoA + Butanoyl-CoA <=> CoA + 3-Oxohexanoyl-CoA (R01177, EC 2.3.1.16, 2.3.1.9). Catalysed by acetyl-CoA C-acetyltransferase: LUW76_05870, LUW76_06080, LUW76_06230, LUW76_16640, LUW76_17505, LUW76_20490, LUW76_32755, LUW76_35085, LUW76_38150, LUW76_45225, LUW76_47015; acetyl-CoA acyltransferase: LUW76_08065, LUW76_10245, LUW76_35355, LUW76_46260.
25) Butanoyl-CoA <=> Crotonoyl-CoA. Butanoyl-CoA + FAD <=> FADH2 + Crotonoyl-CoA (R01175, EC 1.3.8.7). Catalysed by acyl-CoA dehydrogenase: LUW76_00920, LUW76_01265, LUW76_05860, LUW76_06120, LUW76_06245, LUW76_14240, LUW76_21255, LUW76_23780, LUW76_42675, LUW76_45350, LUW76_46475, LUW76_47450, LUW76_47930.
26) Crotonoyl-CoA <=> (S)-3-Hydroxybutanoyl-CoA. (S)-3-Hydroxybutanoyl-CoA <=> Crotonoyl-CoA + H2O (R03026, EC 4.2.1.150, 4.2.1.17). Catalysed by enoyl-CoA hydratase: LUW76_08670, LUW76_37150, LUW76_38675; short-chain-enoyl-CoA hydratase: LUW76_44700.
27) (S)-3-Hydroxybutanoyl-CoA <=> Acetoacetyl-CoA. Reaction R01975. No gene is listed for this step.
28) Acetoacetyl-CoA <=> Acetyl-CoA. 2 Acetyl-CoA <=> CoA + Acetoacetyl-CoA (R00238, EC 2.3.1.16, 2.3.1.9). Catalysed by acetyl-CoA C-acetyltransferase: LUW76_05870, LUW76_06080, LUW76_06230, LUW76_16640, LUW76_17505, LUW76_20490, LUW76_32755, LUW76_35085, LUW76_38150, LUW76_45225, LUW76_47015; acetyl-CoA acyltransferase: LUW76_08065, LUW76_10245, LUW76_35355, LUW76_46260.

## Reaction sequence 41
1) Acetyl-CoA + Oxaloacetate <=> Citrate. Reaction R00351 (LUW76_07400, LUW76_32700, LUW76_47315), as in step 1 of reaction sequence 11.
2) Citrate <=> Isocitrate. Reaction R01325 (LUW76_47660), as in step 2 of reaction sequence 11. Then: Reaction R01900 (LUW76_47660), as in step 2 of reaction sequence 11. Alternatively: Reaction R01324 (LUW76_47660), as in step 2 of reaction sequence 11.
3) Isocitrate <=> 2-Oxoglutarate. Reaction R01899 (LUW76_18995), as in step 3 of reaction sequence 11. Then: Reaction R00268 (LUW76_18995), as in step 3 of reaction sequence 11. Alternatively: Reaction R00267 (LUW76_18995), as in step 3 of reaction sequence 11.
4) 2-Oxoglutarate + Enzyme N6-(lipoyl)lysine => [Dihydrolipoyllysine-residue succinyltransferase] S-succinyldihydrolipoyllysine. 2-Oxoglutarate + Thiamin diphosphate <=> 3-Carboxy-1-hydroxypropyl-ThPP + CO2 (R00621, EC 1.2.4.2). Catalysed by multifunctional 2-oxoglutarate metabolism enzyme: LUW76_37955. Then: 3-Carboxy-1-hydroxypropyl-ThPP + Enzyme N6-(lipoyl)lysine <=> [Dihydrolipoyllysine-residue succinyltransferase] S-succinyldihydrolipoyllysine + Thiamin diphosphate (R03316, EC 1.2.4.2). Catalysed by multifunctional 2-oxoglutarate metabolism enzyme: LUW76_37955. Alternatively: 2-Oxoglutarate + Enzyme N6-(lipoyl)lysine <=> [Dihydrolipoyllysine-residue succinyltransferase] S-succinyldihydrolipoyllysine + CO2 (R01700, EC 1.2.4.2). Catalysed by multifunctional 2-oxoglutarate metabolism enzyme: LUW76_37955.
5) [Dihydrolipoyllysine-residue succinyltransferase] S-succinyldihydrolipoyllysine => Succinyl-CoA + Enzyme N6-(dihydrolipoyl)lysine. Succinyl-CoA + Enzyme N6-(dihydrolipoyl)lysine <=> CoA + [Dihydrolipoyllysine-residue succinyltransferase] S-succinyldihydrolipoyllysine (R02570, EC 2.3.1.61). Catalysed by multifunctional 2-oxoglutarate metabolism enzyme: LUW76_37955.
6) Enzyme N6-(dihydrolipoyl)lysine <=> Enzyme N6-(lipoyl)lysine. Reaction R07618 (lpdA), as in step 4 of reaction sequence 36.
* Alternative to steps 4-5: 2-Oxoglutarate <=> Succinyl-CoA. 2 Reduced ferredoxin + Succinyl-CoA + CO2 + 2 H+ <=> 2 Oxidized ferredoxin + 2-Oxoglutarate + CoA (R01197, EC 1.2.7.11, 1.2.7.3). Catalysed by 2-oxoglutarate/2-oxoacid ferredoxin oxidoreductase subunit alpha: LUW76_30770; 2-oxoglutarate/2-oxoacid ferredoxin oxidoreductase subunit beta: LUW76_30765.
7) Succinyl-CoA <=> Succinate. ATP + Succinate + CoA <=> ADP + Orthophosphate + Succinyl-CoA (R00405, EC 6.2.1.5). Catalysed by succinyl-CoA synthetase alpha subunit: sucD (LUW76_19045).
8) Succinate <=> Fumarate. Quinone + Succinate <=> Hydroquinone + Fumarate (R02164, EC 1.3.5.1). Catalysed by succinate dehydrogenase flavoprotein subunit: LUW76_16075, LUW76_22370; succinate dehydrogenase iron-sulfur subunit: LUW76_16015, LUW76_16070, LUW76_22375; succinate dehydrogenase cytochrome b subunit: LUW76_16005, sdhC (LUW76_22365).
9) Fumarate <=> (S)-Malate. (S)-Malate <=> Fumarate + H2O (R01082, EC 4.2.1.2). Catalysed by fumarate hydratase, class I: LUW76_16465; fumarate hydratase, class II: LUW76_16475.
10) (S)-Malate <=> Oxaloacetate. Reaction R00342 (LUW76_18990), as in step 6 of reaction sequence 15.

## Reaction sequence 42 (genes listed for only part of it)
1) Acetyl-CoA <=> Pyruvate. Reaction R01196 (LUW76_30770, LUW76_30765), as in the alternative to steps 1-3 of reaction sequence 36.
2) Pyruvate <=> Phosphoenolpyruvate. ATP + Pyruvate + Orthophosphate <=> AMP + Phosphoenolpyruvate + Diphosphate (R00206, EC 2.7.9.1). Catalysed by pyruvate, orthophosphate dikinase: ppdK (LUW76_40800).
3) Phosphoenolpyruvate <=> Oxaloacetate. Orthophosphate + Oxaloacetate <=> H2O + Phosphoenolpyruvate + CO2 (R00345, EC 4.1.1.31). Catalysed by phosphoenolpyruvate carboxylase: LUW76_18545.
* Alternative to steps 2-3: Pyruvate <=> Oxaloacetate. ATP + Pyruvate + HCO3- <=> ADP + Orthophosphate + Oxaloacetate (R00344, EC 6.4.1.1). Catalysed by pyruvate carboxylase: LUW76_33355.
4) Oxaloacetate <=> (S)-Malate. Reaction R00342 (LUW76_18990), as in step 6 of reaction sequence 15.
5) (S)-Malate <=> Fumarate. Reaction R01082 (LUW76_16465, LUW76_16475), as in step 9 of reaction sequence 41.
6) Fumarate <=> Succinate. Reaction R02164 (LUW76_16075, LUW76_22370, LUW76_16015, LUW76_16070, LUW76_22375, LUW76_16005, sdhC), as in step 8 of reaction sequence 41.
7) Succinate <=> Succinyl-CoA. Reaction R00405 (sucD), as in step 7 of reaction sequence 41.
8) Succinyl-CoA <=> 2-Oxoglutarate. Reaction R01197 (LUW76_30770, LUW76_30765), as in the alternative to steps 4-5 of reaction sequence 41.
9) 2-Oxoglutarate <=> Isocitrate. Reaction R00267 (LUW76_18995), as in step 3 of reaction sequence 11.
10) Isocitrate <=> cis-Aconitate. Reaction R01900 (LUW76_47660), as in step 2 of reaction sequence 11.
11) cis-Aconitate <=> Citrate. Reaction R01325 (LUW76_47660), as in step 2 of reaction sequence 11.
12) Citrate <=> (3S)-Citryl-CoA. Reaction R01322. No gene is listed for this step.
13) (3S)-Citryl-CoA <=> Oxaloacetate + Acetyl-CoA. Reaction R00354. No gene is listed for this step.

## Reaction sequence 43
1) Uroporphyrinogen III <=> Precorrin 2. 2 S-Adenosyl-L-methionine + Uroporphyrinogen III <=> 2 S-Adenosyl-L-homocysteine + Precorrin 2 (R03194, EC 2.1.1.107). Catalysed by uroporphyrin-III C-methyltransferase / precorrin-2 dehydrogenase / sirohydrochlorin ferrochelatase: cobA (LUW76_13525); uroporphyrinogen III methyltransferase / synthase: LUW76_30465.
2) Precorrin 2 <=> Precorrin 3A. S-Adenosyl-L-methionine + Precorrin 2 <=> S-Adenosyl-L-homocysteine + Precorrin 3A + H+ (R03948, EC 2.1.1.130). Catalysed by precorrin-2 C20-methyltransferase / precorrin-3B C17-methyltransferase: LUW76_07325.
3) Precorrin 3A <=> Precorrin 3B. Precorrin 3A + Oxygen + NADH + H+ <=> Precorrin 3B + NAD+ + H2O (R05217, EC 1.14.13.83). Catalysed by precorrin-3B synthase: LUW76_07315.
4) Precorrin 3B <=> Precorrin 4. S-Adenosyl-L-methionine + Precorrin 3B <=> S-Adenosyl-L-homocysteine + Precorrin 4 (R05180, EC 2.1.1.131). Catalysed by precorrin-2 C20-methyltransferase / precorrin-3B C17-methyltransferase: LUW76_07325.
5) Precorrin 4 <=> Precorrin 5. S-Adenosyl-L-methionine + Precorrin 4 <=> S-Adenosyl-L-homocysteine + Precorrin 5 (R05181, EC 2.1.1.133). Catalysed by precorrin-4/cobalt-precorrin-4 C11-methyltransferase: cobM (LUW76_07335).
6) Precorrin 5 <=> Precorrin 6X. Precorrin 6X + Acetate + S-Adenosyl-L-homocysteine <=> Precorrin 5 + S-Adenosyl-L-methionine + H2O (R05219, EC 2.1.1.152). Catalysed by precorrin-6A synthase: cobF (LUW76_07345).
7) Precorrin 6X <=> Precorrin 6Y. Precorrin 6Y + NADP+ <=> Precorrin 6X + NADPH + H+ (R05150, EC 1.3.1.54). Catalysed by precorrin-6A/cobalt-precorrin-6A reductase: LUW76_07330.
8) Precorrin 6Y <=> Precorrin 8X. 2 S-Adenosyl-L-methionine + Precorrin 6Y <=> 2 S-Adenosyl-L-homocysteine + Precorrin 8X + CO2 (R05149, EC 2.1.1.132). Catalysed by precorrin-6B C5,15-methyltransferase / cobalt-precorrin-6B C5,C15-methyltransferase: cbiE (LUW76_07340), LUW76_13545.
9) Precorrin 8X <=> Hydrogenobyrinate (R05177, EC 5.4.99.61). Catalysed by precorrin-8X/cobalt-precorrin-8 methylmutase: LUW76_07320, LUW76_13540.
10) Hydrogenobyrinate <=> Hydrogenobyrinate a,c diamide. Hydrogenobyrinate + 2 L-Glutamine + 2 ATP + 2 H2O <=> Hydrogenobyrinate a,c diamide + 2 Orthophosphate + 2 L-Glutamate + 2 ADP (R05224, EC 6.3.5.9). Catalysed by cobyrinic acid a,c-diamide synthase: LUW76_07305.
11) Hydrogenobyrinate a,c diamide <=> Cob(II)yrinate a,c diamide. Hydrogenobyrinate a,c diamide + Cobalt ion + ATP + H2O <=> Cob(II)yrinate a,c diamide + Orthophosphate + ADP + H+ (R05227, EC 6.6.1.2). Catalysed by cobaltochelatase CobN: cobN (LUW76_07310).

## Reaction sequence 44 (genes listed for only part of it)
1) L-Proline <=> L-Prolyl-[pcp]. L-Proline + Peptidyl-carrier protein + ATP <=> L-Prolyl-[pcp] + AMP + Diphosphate (R06746, EC 6.2.1.53). Catalysed by L-proline---[L-prolyl-carrier protein] ligase: LUW76_14405; peptidyl carrier protein: LUW76_14415.
2) L-Prolyl-[pcp] <=> Pyrrole-2-carbonyl-[pcp]. L-Prolyl-[pcp] + 2 Electron-transferring flavoprotein <=> Pyrrole-2-carbonyl-[pcp] + 2 Reduced electron-transferring flavoprotein (R06747, EC 1.3.8.14). Catalysed by L-prolyl-PCP dehydrogenase: LUW76_14360.
3) Pyrrole-2-carbonyl-[pcp] <=> Pyrrolyl-2-carboxyl-S-[acyl-carrier protein]. Pyrrole-2-carbonyl-[pcp] + Acyl-carrier protein <=> Pyrrolyl-2-carboxyl-S-[acyl-carrier protein] + Peptidyl-carrier protein (R11665, EC 2.3.1.-). Catalysed by beta-ketoacyl ACP synthase: LUW76_14365.
4) Pyrrolyl-2-carboxyl-S-[acyl-carrier protein] <=> 4-Hydroxy-2,2'-bipyrrole-5-methanol. Pyrrolyl-2-carboxyl-S-[acyl-carrier protein] + Malonyl-CoA + L-Serine <=> 4-Hydroxy-2,2'-bipyrrole-5-methanol + CoA + Acyl-carrier protein + 2 CO2 + H2O (R11667). Catalysed by 4-hydroxy-2,2'-bipyrrole-5-methanol synthase: LUW76_14410.
5) 4-Hydroxy-2,2'-bipyrrole-5-methanol <=> 4-Hydroxy-2,2'-bipyrrole-5-carbaldehyde. 4-Hydroxy-2,2'-bipyrrole-5-methanol + NADP+ <=> 4-Hydroxy-2,2'-bipyrrole-5-carbaldehyde + NADPH + H+ (R11668). Catalysed by 4-hydroxy-2,2'-bipyrrole-5-methanol dehydrogenase: LUW76_14330. Alternatively: 4-Hydroxy-2,2'-bipyrrole-5-methanol + NAD+ <=> 4-Hydroxy-2,2'-bipyrrole-5-carbaldehyde + NADH + H+ (R11669). Catalysed by 4-hydroxy-2,2'-bipyrrole-5-methanol dehydrogenase: LUW76_14330.
6) 4-Hydroxy-2,2'-bipyrrole-5-carbaldehyde <=> 4-Methoxy-2,2'-bipyrrole-5-carbaldehyde. 4-Hydroxy-2,2'-bipyrrole-5-carbaldehyde + S-Adenosyl-L-methionine <=> 4-Methoxy-2,2'-bipyrrole-5-carbaldehyde + S-Adenosyl-L-homocysteine (R11670, EC 2.1.1.-). Catalysed by 4-hydroxy-2,2'-bipyrrole-5-carbaldehyde O-methyltransferase: LUW76_14385.
7) New starting compound: Dodecanoyl-[acyl-carrier protein] <=> Dodecanoic acid. Dodecanoyl-[acyl-carrier protein] + H2O <=> Acyl-carrier protein + Dodecanoic acid (R04014, EC 3.1.2.14, 3.1.2.21). Catalysed by thioesterase: LUW76_14390.
8) Dodecanoic acid <=> 4-Keto-2-undecylpyrroline. Dodecanoic acid + Malonyl-CoA + Glycine <=> 4-Keto-2-undecylpyrroline + 2 H2O + 2 CO2 + CoA (R11664). Catalysed by polyketide synthase: LUW76_14395, LUW76_14400.
9) 4-Keto-2-undecylpyrroline <=> 2-Undecylpyrrole. Reaction R11663 or R11666. No gene is listed for this step.
10) 4-Methoxy-2,2'-bipyrrole-5-carbaldehyde + 2-Undecylpyrrole <=> Undecylprodigiosin. 4-Methoxy-2,2'-bipyrrole-5-carbaldehyde + 2-Undecylpyrrole + ATP <=> Undecylprodigiosin + ADP + Orthophosphate (R11673). Catalysed by prodigiosin/undecylprodigiosin synthetase: LUW76_14380.

## Reaction sequence 45 (genes listed for only part of it)
1) GTP <=> Formamidopyrimidine nucleoside triphosphate. GTP + H2O <=> Formamidopyrimidine nucleoside triphosphate (R00428, EC 3.5.4.16). Catalysed by GTP cyclohydrolase IA: folE (LUW76_29985).
2) Formamidopyrimidine nucleoside triphosphate <=> 2,5-Diaminopyrimidine nucleoside triphosphate. Formamidopyrimidine nucleoside triphosphate + H2O <=> 2,5-Diaminopyrimidine nucleoside triphosphate + Formate (R05046, EC 3.5.4.16). Catalysed by GTP cyclohydrolase IA: folE.
3) 2,5-Diaminopyrimidine nucleoside triphosphate <=> 2,5-Diamino-6-(5'-triphosphoryl-3',4'-trihydroxy-2'-oxopentyl)-amino-4-oxopyrimidine (R05048, EC 3.5.4.16). Catalysed by GTP cyclohydrolase IA: folE.
4) 2,5-Diamino-6-(5'-triphosphoryl-3',4'-trihydroxy-2'-oxopentyl)-amino-4-oxopyrimidine <=> 7,8-Dihydroneopterin 3'-triphosphate. 7,8-Dihydroneopterin 3'-triphosphate + H2O <=> 2,5-Diamino-6-(5'-triphosphoryl-3',4'-trihydroxy-2'-oxopentyl)-amino-4-oxopyrimidine (R04639, EC 3.5.4.16). Catalysed by GTP cyclohydrolase IA: folE.
5) 7,8-Dihydroneopterin 3'-triphosphate <=> Dihydroneopterin phosphate. Reaction R04638. No gene is listed for this step.
6) Dihydroneopterin phosphate <=> 7,8-Dihydroneopterin. Reaction R04621. No gene is listed for this step.
* Alternative to steps 5-6: 7,8-Dihydroneopterin 3'-triphosphate <=> 7,8-Dihydroneopterin. 7,8-Dihydroneopterin 3'-triphosphate + 3 H2O <=> 7,8-Dihydroneopterin + 3 Orthophosphate (R04620, EC 3.1.3.1). Catalysed by alkaline phosphatase D: LUW76_08155, LUW76_10080, LUW76_31885.
7) 7,8-Dihydroneopterin <=> 6-(Hydroxymethyl)-7,8-dihydropterin. 7,8-Dihydroneopterin <=> Glycolaldehyde + 6-(Hydroxymethyl)-7,8-dihydropterin (R03504, EC 4.1.2.25). Catalysed by 7,8-dihydroneopterin aldolase/epimerase/oxygenase: folB (LUW76_30000).
8) 6-(Hydroxymethyl)-7,8-dihydropterin <=> 6-Hydroxymethyl-7,8-dihydropterin diphosphate. Reaction R03503. No gene is listed for this step.
9) From the product of step 7: 6-(Hydroxymethyl)-7,8-dihydropterin <=> Dihydropteroate. 6-(Hydroxymethyl)-7,8-dihydropterin + 4-Aminobenzoate <=> Dihydropteroate + H2O (R03066, EC 2.5.1.15). Catalysed by dihydropteroate synthase: folP (LUW76_00145), folP (LUW76_29990).
10) From the product of step 8: 6-Hydroxymethyl-7,8-dihydropterin diphosphate <=> Dihydropteroate. 6-Hydroxymethyl-7,8-dihydropterin diphosphate + 4-Aminobenzoate <=> Diphosphate + Dihydropteroate (R03067, EC 2.5.1.15). Catalysed by dihydropteroate synthase: folP.
11) Dihydropteroate <=> Dihydrofolate. ATP + Dihydropteroate + L-Glutamate <=> ADP + Orthophosphate + Dihydrofolate (R02237, EC 6.3.2.12, 6.3.2.17). Catalysed by dihydrofolate synthase / folylpolyglutamate synthase: LUW76_12610.
12) Dihydrofolate <=> Tetrahydrofolate. Reaction R00936 or R00939. No gene is listed for this step.

## Reaction sequence 46 (genes listed for only part of it)
1) L-Aspartate <=> 4-Phospho-L-aspartate. Reaction R00480 (LUW76_27590), as in step 1 of reaction sequence 6.
2) 4-Phospho-L-aspartate <=> L-Aspartate 4-semialdehyde. Reaction R02291 (LUW76_21950, LUW76_27595), as in step 2 of reaction sequence 6.
3) L-Aspartate 4-semialdehyde <=> L-Homoserine. Reaction R01773 (LUW76_34800), as in step 3 of reaction sequence 16. Alternatively: Reaction R01775 (LUW76_34800), as in step 3 of reaction sequence 16.
4) L-Homoserine <=> O-Succinyl-L-homoserine. Reaction R01777. No gene is listed for this step.
5) O-Succinyl-L-homoserine <=> L-Cystathionine. O-Succinyl-L-homoserine + L-Cysteine <=> L-Cystathionine + Succinate (R03260, EC 2.5.1.48). Catalysed by cystathionine gamma-synthase: LUW76_16620.
6) From the product of step 3: L-Homoserine <=> O-Phospho-L-homoserine. Reaction R01771 (thrB), as in step 4 of reaction sequence 16.
7) O-Phospho-L-homoserine <=> L-Cystathionine. Reaction R13363. No gene is listed for this step.
8) L-Cystathionine <=> L-Homocysteine. L-Cystathionine + H2O <=> L-Homocysteine + Ammonia + Pyruvate (R01286, EC 4.4.1.13). Catalysed by cysteine-S-conjugate beta-lyase: LUW76_44365.
9) L-Homocysteine <=> L-Methionine. 5-Methyltetrahydrofolate + L-Homocysteine <=> Tetrahydrofolate + L-Methionine (R00946, EC 2.1.1.13). Catalysed by 5-methyltetrahydrofolate--homocysteine methyltransferase: metH (LUW76_14700). Alternatively: 5-Methyltetrahydropteroyltri-L-glutamate + L-Homocysteine <=> Tetrahydropteroyltri-L-glutamate + L-Methionine (R04405, EC 2.1.1.14). Catalysed by 5-methyltetrahydropteroyltriglutamate--homocysteine methyltransferase: metE (LUW76_23880).

## Reaction sequence 47 (genes listed for only part of it)
1) L-Glutamate <=> L-Glutamyl-tRNA(Glu). tRNA(Glu) + L-Glutamate + ATP <=> L-Glutamyl-tRNA(Glu) + Diphosphate + AMP (R05578, EC 6.1.1.17). Catalysed by glutamyl-tRNA synthetase: gltX (LUW76_47530).
2) L-Glutamyl-tRNA(Glu) <=> (S)-4-Amino-5-oxopentanoate. Reaction R04109. No gene is listed for this step.
3) (S)-4-Amino-5-oxopentanoate <=> 5-Aminolevulinate. 5-Aminolevulinate <=> (S)-4-Amino-5-oxopentanoate (R02272, EC 5.4.3.8). Catalysed by glutamate-1-semialdehyde 2,1-aminomutase: LUW76_15450, LUW76_21280, LUW76_34505.
4) 5-Aminolevulinate <=> Porphobilinogen. 2 5-Aminolevulinate <=> Porphobilinogen + 2 H2O (R00036, EC 4.2.1.24). Catalysed by porphobilinogen synthase: hemB (LUW76_30470).
5) Porphobilinogen <=> Hydroxymethylbilane. 4 Porphobilinogen + H2O <=> Hydroxymethylbilane + 4 Ammonia (R00084, EC 2.5.1.61). Catalysed by hydroxymethylbilane synthase: hemC (LUW76_30460), hemC (LUW76_33185).
6) Hydroxymethylbilane <=> Uroporphyrinogen III. Hydroxymethylbilane <=> Uroporphyrinogen III + H2O (R03165, EC 4.2.1.75). Catalysed by uroporphyrinogen III methyltransferase / synthase: LUW76_30465.
7) Uroporphyrinogen III <=> Coproporphyrinogen III. Uroporphyrinogen III <=> Coproporphyrinogen III + 4 CO2 (R03197, EC 4.1.1.37). Catalysed by uroporphyrinogen decarboxylase: hemE (LUW76_10150).
8) Coproporphyrinogen III <=> Protoporphyrinogen IX. Coproporphyrinogen III + 2 S-Adenosyl-L-methionine <=> Protoporphyrinogen IX + 2 CO2 + 2 L-Methionine + 2 5'-Deoxyadenosine (R06895, EC 1.3.98.3). Catalysed by oxygen-independent coproporphyrinogen III oxidase: LUW76_11835.
9) Protoporphyrinogen IX <=> Protoporphyrin. Protoporphyrinogen IX + 3 Quinone <=> Protoporphyrin + 3 Hydroquinone (R09489, EC 1.3.5.3). Catalysed by menaquinone-dependent protoporphyrinogen oxidase: LUW76_05625, LUW76_09615.
10) Protoporphyrin <=> Heme. Protoporphyrin + Fe2+ <=> Heme + 2 H+ (R00310, EC 4.98.1.1). Catalysed by protoporphyrin/coproporphyrin ferrochelatase: LUW76_11155.

## Reaction sequence 48 (genes listed for only part of it)
1) Catechol <=> 2-Hydroxymuconate semialdehyde. Reaction R00816. No gene is listed for this step.
2) 2-Hydroxymuconate semialdehyde <=> 2-Hydroxymuconate. 2-Hydroxymuconate semialdehyde + NAD+ + H2O <=> 2-Hydroxymuconate + NADH + H+ (R02762, EC 1.2.1.85). Catalysed by aminomuconate-semialdehyde/2-hydroxymuconate-6-semialdehyde dehydrogenase: LUW76_05285, LUW76_20655, LUW76_22715, LUW76_47875.
3) 2-Hydroxymuconate <=> gamma-Oxalocrotonate (R03966, EC 5.3.2.6). Catalysed by 4-oxalocrotonate tautomerase: LUW76_22720.
4) gamma-Oxalocrotonate <=> 2-Hydroxy-2,4-pentadienoate. gamma-Oxalocrotonate <=> 2-Hydroxy-2,4-pentadienoate + CO2 (R02602, EC 4.1.1.77). Catalysed by 2-oxo-3-hexenedioate decarboxylase: LUW76_22725, LUW76_47885.
5) 2-Hydroxy-2,4-pentadienoate <=> 4-Hydroxy-2-oxopentanoate. Reaction R02601 (LUW76_04910, LUW76_47880), as in step 7 of reaction sequence 12.
6) 4-Hydroxy-2-oxopentanoate <=> Pyruvate + Acetaldehyde. Reaction R00750 (dmpG), as in step 8 of reaction sequence 12.
7) Acetaldehyde <=> Acetyl-CoA. Reaction R00228 (LUW76_04915), as in step 9 of reaction sequence 12.
8) New starting compound: 4-Methylcatechol <=> 2-Hydroxy-5-methyl-cis,cis-muconic semialdehyde. Reaction R05295. No gene is listed for this step.
9) 2-Hydroxy-5-methyl-cis,cis-muconic semialdehyde <=> 2-Hydroxy-5-methyl-cis,cis-muconate. 2-Hydroxy-5-methyl-cis,cis-muconic semialdehyde + NAD+ + H2O <=> 2-Hydroxy-5-methyl-cis,cis-muconate + NADH + H+ (R05353, EC 1.2.1.85). Catalysed by aminomuconate-semialdehyde/2-hydroxymuconate-6-semialdehyde dehydrogenase: LUW76_05285, LUW76_20655, LUW76_22715, LUW76_47875.
10) 2-Hydroxy-5-methyl-cis,cis-muconate <=> 2-Oxo-5-methyl-cis-muconate (R05389, EC 5.3.2.6). Catalysed by 4-oxalocrotonate tautomerase: LUW76_22720.
11) 2-Oxo-5-methyl-cis-muconate <=> 2-Hydroxy-cis-hex-2,4-dienoate. 2-Oxo-5-methyl-cis-muconate <=> 2-Hydroxy-cis-hex-2,4-dienoate + CO2 (R05374, EC 4.1.1.77). Catalysed by 2-oxo-3-hexenedioate decarboxylase: LUW76_22725, LUW76_47885.
12) 2-Hydroxy-cis-hex-2,4-dienoate <=> 4-Hydroxy-2-oxohexanoic acid. Reaction R05864. No gene is listed for this step.
13) 4-Hydroxy-2-oxohexanoic acid <=> Pyruvate + Propanal. Reaction R05298. No gene is listed for this step.
14) Propanal <=> Propanoyl-CoA. Reaction R09097. No gene is listed for this step.

## Reaction sequence 49
1) Phenylacetic acid <=> Phenylacetyl-CoA. ATP + Phenylacetic acid + CoA <=> AMP + Diphosphate + Phenylacetyl-CoA (R02539, EC 6.2.1.30). Catalysed by phenylacetate-CoA ligase: LUW76_12515.
2) Phenylacetyl-CoA <=> 2-(1,2-Epoxy-1,2-dihydrophenyl)acetyl-CoA. Phenylacetyl-CoA + Oxygen + NADPH + H+ <=> 2-(1,2-Epoxy-1,2-dihydrophenyl)acetyl-CoA + H2O + NADP+ (R09838, EC 1.14.13.149). Catalysed by ring-1,2-phenylacetyl-CoA epoxidase subunit PaaA: paaA (LUW76_28975); ring-1,2-phenylacetyl-CoA epoxidase subunit PaaB: paaB (LUW76_28970); ring-1,2-phenylacetyl-CoA epoxidase subunit PaaC: paaC (LUW76_28965); ring-1,2-phenylacetyl-CoA epoxidase subunit PaaD: paaJ (LUW76_28960); ring-1,2-phenylacetyl-CoA epoxidase subunit PaaE: paaK (LUW76_28955).
3) 2-(1,2-Epoxy-1,2-dihydrophenyl)acetyl-CoA <=> 2-Oxepin-2(3H)-ylideneacetyl-CoA (R09837, EC 5.3.3.18). Catalysed by 2-(1,2-epoxy-1,2-dihydrophenyl)acetyl-CoA isomerase: LUW76_14925, LUW76_29260, LUW76_36655.
4) 2-Oxepin-2(3H)-ylideneacetyl-CoA <=> 3-Oxo-5,6-dehydrosuberyl-CoA semialdehyde. 2-Oxepin-2(3H)-ylideneacetyl-CoA + H2O <=> 3-Oxo-5,6-dehydrosuberyl-CoA semialdehyde (R09836, EC 3.3.2.12). Catalysed by oxepin-CoA hydrolase / 3-oxo-5,6-dehydrosuberyl-CoA semialdehyde dehydrogenase: paaZ (LUW76_01610).
5) 3-Oxo-5,6-dehydrosuberyl-CoA semialdehyde <=> 3-Oxo-5,6-dehydrosuberyl-CoA. 3-Oxo-5,6-dehydrosuberyl-CoA semialdehyde + NADP+ + H2O <=> 3-Oxo-5,6-dehydrosuberyl-CoA + NADPH + H+ (R09820, EC 1.2.1.91). Catalysed by oxepin-CoA hydrolase / 3-oxo-5,6-dehydrosuberyl-CoA semialdehyde dehydrogenase: paaZ.
6) 3-Oxo-5,6-dehydrosuberyl-CoA <=> 5-Carboxy-2-pentenoyl-CoA. 3-Oxo-5,6-dehydrosuberyl-CoA + CoA <=> 5-Carboxy-2-pentenoyl-CoA + Acetyl-CoA (R09839, EC 2.3.1.223). Catalysed by 2-(1,2-epoxy-1,2-dihydrophenyl)acetyl-CoA isomerase: LUW76_14925, LUW76_29260, LUW76_36655.
7) 5-Carboxy-2-pentenoyl-CoA <=> (3S)-3-Hydroxyadipyl-CoA. 5-Carboxy-2-pentenoyl-CoA + H2O <=> (3S)-3-Hydroxyadipyl-CoA (R06942, EC 4.2.1.17). Catalysed by enoyl-CoA hydratase: LUW76_08670, LUW76_37150, LUW76_38675.
8) (3S)-3-Hydroxyadipyl-CoA <=> 3-Oxoadipyl-CoA. (3S)-3-Hydroxyadipyl-CoA + NAD+ <=> 3-Oxoadipyl-CoA + NADH + H+ (R06941, EC 1.1.1.157). Catalysed by 3-hydroxybutyryl-CoA dehydrogenase: LUW76_06180, LUW76_24510, LUW76_35050, LUW76_35055.
9) 3-Oxoadipyl-CoA <=> Succinyl-CoA. Succinyl-CoA + Acetyl-CoA <=> CoA + 3-Oxoadipyl-CoA (R00829, EC 2.3.1.16). Catalysed by acetyl-CoA acyltransferase: LUW76_08065, LUW76_10245, LUW76_35355, LUW76_46260.

## Reaction sequence 50
1) GTP <=> 2,5-Diamino-6-(5-phospho-D-ribosylamino)pyrimidin-4(3H)-one. GTP + 4 H2O <=> Formate + 2,5-Diamino-6-(5-phospho-D-ribosylamino)pyrimidin-4(3H)-one + 2 Orthophosphate (R00425, EC 3.5.4.25). Catalysed by 3,4-dihydroxy 2-butanone 4-phosphate synthase / GTP cyclohydrolase II: LUW76_10585, LUW76_42115.

This pathway is Metabolic pathways - Actinomadura madurae.
KEGG pathway amaz01100
